AGORA2 Enterococcus faecium E1626: Glycolysis/gluconeogenesis
Organism: Enterococcus faecium E1626
29 reactions and 46 genes.

- H2O + Salicin 6-phosphate => 2-(Hydroxymethyl)phenol + D-Glucose 6-phosphate in the cytosol. 6-phospho-beta-glucosidase (EC 3.2.1.86), encoded by OIQ_RS17125 or OIQ_RS12005 or OIQ_RS19080 or OIQ_RS06430 or OIQ_RS13255 or OIQ_RS13075 or OIQ_RS14265 or OIQ_RS11650 or OIQ_RS12010 or OIQ_RS14280 or OIQ_RS18435. MetaNetX MNXR68225.
- D-Glucose 6-phosphate <=> beta-D-glucose 6-phosphate in the cytosol. alpha-D-Glucose 6-phosphate ketol-isomerase (EC 5.3.1.9), encoded by OIQ_RS07425. MetaNetX MNXR69084.
- beta-D-glucose 6-phosphate <=> D-Fructose 6-phosphate in the cytosol. beta-D-Glucose 6-phosphate ketol-isomerase (EC 5.3.1.9), encoded by OIQ_RS07425. MetaNetX MNXR82946.
- ATP + D-Fructose 6-phosphate => ADP + D-Fructose 1,6-bisphosphate + H+ in the cytosol. Phosphofructokinase (EC 2.7.1.11), encoded by 1138907.3.999_22.peg. MetaNetX MNXR102507.
- D-Fructose 1,6-bisphosphate <=> Dihydroxyacetone phosphate + Glyceraldehyde 3-phosphate in the cytosol. Fructose-Bisphosphate Aldolase (EC 4.1.2.13), encoded by 1138907.3.1660_5.peg or 1138907.3.67_5.peg. Rhea 14732; KEGG R01068; MetaNetX MNXR99459.
- Dihydroxyacetone phosphate <=> Glyceraldehyde 3-phosphate in the cytosol. Triose-Phosphate Isomerase (EC 5.3.1.1), encoded by 1138907.3.1247_45.peg. KEGG R01015; MetaNetX MNXR104918.
- Glyceraldehyde 3-phosphate + NAD+ + phosphate <=> 3-Phospho-D-glyceroyl phosphate + H+ + NADH in the cytosol. Glyceraldehyde-3-Phosphate Dehydrogenase (EC 1.2.1.12, 1.2.1.59), encoded by 1138907.3.1249_11.peg or 1138907.3.653_11.peg. Rhea 10303; KEGG R01061; MetaNetX MNXR100040.
- 3-Phospho-D-glycerate + ATP <=> 3-Phospho-D-glyceroyl phosphate + ADP in the cytosol. Phosphoglycerate Kinase (EC 2.7.2.3), encoded by 1138907.3.1248_30.peg. Rhea 14804; KEGG R01512; MetaNetX MNXR102538.
- D-Fructose 1,6-bisphosphate + H2O => D-Fructose 6-phosphate + phosphate in the cytosol. Fructose-Bisphosphatase (EC 3.1.3.11), encoded by 1138907.3.1278_9.peg. MetaNetX MNXR99465.
- D-Glucose 6-phosphate <=> D-Fructose 6-phosphate in the cytosol. Glucose-6-Phosphate Isomerase (EC 5.3.1.9), encoded by 1138907.3.224_27.peg. MetaNetX MNXR102535.
- beta D-Glucose 1-phosphate <=> beta-D-glucose 6-phosphate in the cytosol. phosphoglucomutase (EC 5.4.2.2), encoded by OIQ_RS14090 or OIQ_RS15685 or OIQ_RS13000 or OIQ_RS17770 or OIQ_RS06530. MetaNetX MNXR6562.
- D-Glucose 1-phosphate <=> D-Glucose 6-phosphate in the cytosol. Phosphoglucomutase (EC 5.4.2.2, 5.4.2.5, 5.4.2.8), encoded by OIQ_RS11995. KEGG R08639; MetaNetX MNXR102548.
- H2O + Salicin 6-phosphate => 2-(Hydroxymethyl)phenol + beta-D-glucose 6-phosphate in the cytosol. Salicin 6 phosphate glucohydrolase (EC 3.2.1.86), encoded by OIQ_RS17125 or OIQ_RS13075 or OIQ_RS12005 or OIQ_RS06430 or OIQ_RS19080 or OIQ_RS13255 or OIQ_RS11650 or OIQ_RS14265 or OIQ_RS18435 or OIQ_RS12010 or OIQ_RS14280. MetaNetX MNXR54928.
- Arbutin 6-phosphate + H2O => D-Glucose 6-phosphate + Hydroquinone in the cytosol. Arbutin 6-phosphate glucohydrolase (EC 3.2.1.86), encoded by OIQ_RS11650 or OIQ_RS14265 or OIQ_RS18435 or OIQ_RS14280 or OIQ_RS12010 or OIQ_RS17125 or OIQ_RS13075 or OIQ_RS19080 or OIQ_RS13255 or OIQ_RS06430 or OIQ_RS12005. MetaNetX MNXR80352.
- Arbutin 6-phosphate + H2O => beta-D-glucose 6-phosphate + Hydroquinone in the cytosol. Arbutin 6-phosphate glucohydrolase (EC 3.2.1.86), encoded by OIQ_RS14280 or OIQ_RS12010 or OIQ_RS18435 or OIQ_RS14265 or OIQ_RS11650 or OIQ_RS19080 or OIQ_RS13255 or OIQ_RS06430 or OIQ_RS12005 or OIQ_RS13075 or OIQ_RS17125. MetaNetX MNXR79708.
- Acetate + ATP + CoA => Acetyl-CoA + AMP + Diphosphate in the cytosol. Acetyl Coenzyme A Synthetase (EC 6.2.1.1), no gene assigned. Rhea 23179; KEGG R00235; MetaNetX MNXR95413.
- S-Acetyldihydrolipoamide + CoA <=> Acetyl-CoA + dihydrolipoamide in the cytosol. pyruvate dehydrogenase (dihydrolipoamide) reversible (EC 2.3.1.12), encoded by OIQ_RS09895. MetaNetX MNXR55828.
- dihydrolipoamide + NAD+ => H+ + lipoamide + NADH in the cytosol. pyruvate dehydrogenase (dihydrolipoamide dehydrogenase) (EC 1.8.1.4), encoded by OIQ_RS09890 or OIQ_RS13615. MetaNetX MNXR55548.
- Ethanol + NAD+ <=> Acetaldehyde + H+ + NADH in the cytosol. alcohol dehydrogenase (ethanol) (EC 1.1.1.1, 1.1.1.71), encoded by OIQ_RS17085 or OIQ_RS14860. Rhea 25293; KEGG R00754; MetaNetX MNXR95725.
- 6-Phospho-beta-D-glucosyl-(1,4)-D-glucose + H2O => D-Glucose 6-phosphate + D-glucose in the cytosol. 6-phospho-beta-glucosidase (EC 3.2.1.86), encoded by OIQ_RS14265 or OIQ_RS11650 or OIQ_RS12010 or OIQ_RS14280 or OIQ_RS18435 or OIQ_RS17125 or OIQ_RS12005 or OIQ_RS06430 or OIQ_RS19080 or OIQ_RS13255 or OIQ_RS13075. MetaNetX MNXR93692.
- beta D-glucose <=> D-glucose in the cytosol. aldose 1-epimerase (glucose), reversible (EC 5.1.3.3), encoded by OIQ_RS14095 or OIQ_RS13940 or OIQ_RS13720. MetaNetX MNXR93728.
- ATP + D-glucose => ADP + D-Glucose 6-phosphate + H+ in the cytosol. Hexokinase (D-Glucose:ATP) (EC 2.7.1.1, 2.7.1.2), encoded by OIQ_RS07555. Rhea 17828; KEGG R00299; MetaNetX MNXR100612.
- D-Glycerate 2-phosphate <=> H2O + Phosphoenolpyruvate in the cytosol. Enolase (EC 4.2.1.11), encoded by 1138907.3.1246_3.peg. Rhea 10167; KEGG R00658; MetaNetX MNXR97932.
- ADP + H+ + Phosphoenolpyruvate => ATP + Pyruvate in the cytosol. Pyruvate Kinase (EC 2.7.1.40), encoded by 1138907.3.998_36.peg. Rhea 18160; KEGG R00200; MetaNetX MNXR103371.
- L-lactate + NAD+ <=> H+ + NADH + Pyruvate in the cytosol. L-Lactate Dehydrogenase (EC 1.1.1.27), encoded by OIQ_RS09085 or OIQ_RS18290. Rhea 23447; KEGG R00703; MetaNetX MNXR101040.
- ATP + D-Fructose 1-phosphate => ADP + D-Fructose 1,6-bisphosphate + H+ in the cytosol. fructose-1-phosphate kinase (EC 2.7.1.56), encoded by (OIQ_RS10715 or OIQ_RS07985) and OIQ_RS10715. MetaNetX MNXR2301.
- ATP + beta D-glucose => ADP + beta-D-glucose 6-phosphate + H+ in the cytosol. ATPD-glucose 6-phosphotransferase (EC 2.7.1.1), encoded by OIQ_RS07555. MetaNetX MNXR5673.
- ATP + D-Tagatose 6-phosphate => ADP + H+ + D-Tagatose 1,6-biphosphate in the cytosol. Phosphofructokinase (EC 2.7.1.11), encoded by ((OIQ_RS07985 or OIQ_RS10715) and OIQ_RS10715) or OIQ_RS11165. MetaNetX MNXR4173.
- D-Glycerate 2-phosphate <=> 3-Phospho-D-glycerate in the cytosol. Phosphoglycerate Mutase (EC 5.4.2.1, 5.4.2.11, 5.4.2.12), encoded by 1138907.3.1372_33.peg or 1138907.3.1929_33.peg or 1138907.3.372_33.peg. Rhea 15904; KEGG R01518; MetaNetX MNXR102547.